# Phosphatidylcholine Biosynthesis PC(20:4(5Z,8Z,11Z,14Z)/20:2(11Z,14Z)) (PW132776)

Organism: Mus musculus
Category: Metabolic
Propagated by homology from PW015593

## Description
Phosphatidylcholines (PC) are a class of phospholipids that incorporate a phosphocholine headgroup into a diacylglycerol backbone. They are the most abundant phospholipid in eukaryotic cell membranes and has both structural and signalling roles. In eukaryotes, there exist two phosphatidylcholine biosynthesis pathways: the Kennedy pathway and the methylation pathway. The Kennedy pathway begins with the direct phosphorylation of free choline into phosphocholine followed by conversion into CDP-choline and subsequently phosphatidylcholine. It is the major synthesis route in animals. The methylation pathway involves the 3 successive methylations of phosphatidylethanolamine to form phosphatidylcholine. The first reaction of the Kennedy pathway involves the cytosol-localized enzyme choline/ethanolamine kinase catalyzing the conversion of choline into phosphocholine. Second, choline-phosphate cytidylyltransferase, localized to the endoplasmic reticulum membrane, catalyzes the conversion of phosphocholine to CDP-choline. Last, choline/ethanolaminephosphotransferase catalyzes phosphatidylcholine biosynthesis from CDP-choline. It requires either magnesium or manganese ions as cofactors. A parallel Kennedy pathway forms phosphatidylethanolamine from ethanolamine - the only difference being a different enzyme, ethanolamine-phosphate cytidylyltransferase, catalyzing the second step. Phosphatidylethanolamine is also synthesized from phosphatidylserine in the mitochondrial membrane by phosphatidylserine decarboxylase. Phosphatidylethanolamine funnels into the methylation pathway in which phosphatidylethanolamine N-methyltransferase (PEMT) then catalyzes three sequential N-methylation steps to convert phosphatidylethanolamine to phosphatidylcholine. PEMT uses S-adenosyl-L-methionine as a methyl donor.

## Reactions among these elements
1. Ethanolamine + Adenosine triphosphate => O-Phosphoethanolamine + Adenosine diphosphate + Hydrogen Ion; catalysed by Choline/ethanolamine kinase (Chka)
2. Cytidine triphosphate + O-Phosphoethanolamine => Pyrophosphate + CDP-ethanolamine; catalysed by Ethanolamine-phosphate cytidylyltransferase (Pcyt2)
3. CDP-ethanolamine + DG(20:4(5Z,8Z,11Z,14Z)/20:2(11Z,14Z)/0:0) => Cytidine monophosphate + PE(20:4(5Z,8Z,11Z,14Z)/20:2(11Z,14Z)); catalysed by Choline/ethanolaminephosphotransferase
4. S-Adenosylmethionine + PE(20:4(5Z,8Z,11Z,14Z)/20:2(11Z,14Z)) => S-Adenosylhomocysteine + PE-NMe(20:4(5Z,8Z,11Z,14Z)/20:2(11Z,14Z)); catalysed by Phosphatidylethanolamine N-methyltransferase
5. PE-NMe(20:4(5Z,8Z,11Z,14Z)/20:2(11Z,14Z)) + S-Adenosylmethionine => PE-NMe2(20:4(5Z,8Z,11Z,14Z)/20:2(11Z,14Z)) + S-Adenosylhomocysteine; catalysed by Phosphatidylethanolamine N-methyltransferase
6. S-Adenosylmethionine + PE-NMe2(20:4(5Z,8Z,11Z,14Z)/20:2(11Z,14Z)) => S-Adenosylhomocysteine + PC(20:4(5Z,8Z,11Z,14Z)/20:2(11Z,14Z)); catalysed by Phosphatidylethanolamine N-methyltransferase
7. Choline + Adenosine triphosphate => Phosphorylcholine + Adenosine diphosphate; catalysed by Choline/ethanolamine kinase (Chka)
8. Phosphorylcholine + Cytidine triphosphate + Hydrogen Ion => CDP-Choline + Pyrophosphate; catalysed by Choline-phosphate cytidylyltransferase (Pcyt1a)
9. CDP-Choline + DG(20:4(5Z,8Z,11Z,14Z)/20:2(11Z,14Z)/0:0) => Cytidine monophosphate + Hydrogen Ion + PC(20:4(5Z,8Z,11Z,14Z)/20:2(11Z,14Z)); catalysed by Choline/ethanolaminephosphotransferase
10. PS(20:4(5Z,8Z,11Z,14Z)/20:2(11Z,14Z)) => PE(20:4(5Z,8Z,11Z,14Z)/20:2(11Z,14Z)) + Carbon dioxide; catalysed by Phosphatidylserine decarboxylase

## Proteins
Ethanolamine-phosphate cytidylyltransferase (Pcyt2, Q922E4); Phosphatidylethanolamine N-methyltransferase (Pemt, Q61907); Phosphatidylethanolamine N-methyltransferase (Pemt, Q8R0I1); Choline-phosphate cytidylyltransferase; Choline/ethanolamine kinase; Choline/EthanolaminePhosphoTransferase

## Genes in the diagram
Chka, Cept1

## Metabolites
Adenosine diphosphate; Adenosine triphosphate; Carbon dioxide; CDP-Choline; CDP-ethanolamine; Choline; Cytidine monophosphate; Cytidine triphosphate; DG(20:4(5Z,8Z,11Z,14Z)/20:2(11Z,14Z)/0:0); Ethanolamine; Hydrogen Ion; O-Phosphoethanolamine; PC(20:4(5Z,8Z,11Z,14Z)/20:2(11Z,14Z)); PE(20:4(5Z,8Z,11Z,14Z)/20:2(11Z,14Z)); PE-NMe(20:4(5Z,8Z,11Z,14Z)/20:2(11Z,14Z)); PE-NMe2(20:4(5Z,8Z,11Z,14Z)/20:2(11Z,14Z)); Phosphorylcholine; PS(20:4(5Z,8Z,11Z,14Z)/20:2(11Z,14Z)); Pyrophosphate; S-Adenosylhomocysteine; S-Adenosylmethionine